Microbial metabolism in diverse environments - Streptomyces poriferorum (part 2 of 3)
KEGG pathway spof01120
Organism: Streptomyces poriferorum (Prokaryotes > Bacteria > Actinomycetota > Streptomyces)
Genes are placed on KEGG's reference pathway by orthology. The organism may not use every step.

## Further reactions
* D-Glycerate <=> 2-Phospho-D-glycerate. D-Glycerate + ATP <=> 2-Phospho-D-glycerate + ADP (R08572, EC 2.7.1.165). Catalysed by glycerate 2-kinase: P8A21_33825.
* 2-Phospho-D-glycerate <=> Phosphoenolpyruvate. 2-Phospho-D-glycerate <=> Phosphoenolpyruvate + H2O (R00658, EC 4.2.1.11). Catalysed by enolase 1/2/3: eno (P8A21_15280).
* trans-Cinnamate <=> cis-3-(3-Carboxyethenyl)-3,5-cyclohexadiene-1,2-diol. trans-Cinnamate + Oxygen + NADH + H+ <=> cis-3-(3-Carboxyethenyl)-3,5-cyclohexadiene-1,2-diol + NAD+ (R06783, EC 1.14.12.19). Catalysed by 3-phenylpropionate/trans-cinnamate dioxygenase ferredoxin reductase component: P8A21_10095, P8A21_12020; 3-phenylpropionate/trans-cinnamate dioxygenase ferredoxin component: P8A21_09030.
* 4-Methylbenzyl alcohol <=> p-Tolualdehyde. 4-Methylbenzyl alcohol + NAD+ <=> p-Tolualdehyde + NADH + H+ (R05282, EC 1.1.1.90). Catalysed by aryl-alcohol dehydrogenase: P8A21_04260.
* 2-Methylbenzyl alcohol <=> 2-Methylbenzaldehyde. 2-Methylbenzyl alcohol + NAD+ <=> 2-Methylbenzaldehyde + NADH + H+ (R05348, EC 1.1.1.90). Catalysed by aryl-alcohol dehydrogenase: P8A21_04260.
* 3-Methylbenzyl alcohol <=> 3-Methylbenzaldehyde. 3-Methylbenzyl alcohol + NAD+ <=> 3-Methylbenzaldehyde + NADH + H+ (R05347, EC 1.1.1.90). Catalysed by aryl-alcohol dehydrogenase: P8A21_04260.
* Acetate <=> Acetyl-CoA. ATP + Acetate + CoA <=> AMP + Diphosphate + Acetyl-CoA (R00235, EC 6.2.1.1). Catalysed by acetyl-CoA synthetase: acs (P8A21_18045), P8A21_32290.
* 10-Formyltetrahydrofolate <=> 5,10-Methenyltetrahydrofolate. 5,10-Methenyltetrahydrofolate + H2O <=> 10-Formyltetrahydrofolate + H+ (R01655, EC 3.5.4.9). Catalysed by methylenetetrahydrofolate dehydrogenase (NADP+) / methenyltetrahydrofolate cyclohydrolase: P8A21_00165, P8A21_24640.
* 5,10-Methenyltetrahydrofolate <=> 5,10-Methylenetetrahydrofolate. 5,10-Methylenetetrahydrofolate + NADP+ <=> 5,10-Methenyltetrahydrofolate + NADPH (R01220, EC 1.5.1.5). Catalysed by methylenetetrahydrofolate dehydrogenase (NADP+) / methenyltetrahydrofolate cyclohydrolase: P8A21_00165, P8A21_24640.
* 5,10-Methylenetetrahydrofolate <=> 5-Methyltetrahydrofolate. 5-Methyltetrahydrofolate + NAD+ <=> 5,10-Methylenetetrahydrofolate + NADH + H+ (R07168, EC 1.5.1.54). Catalysed by methylenetetrahydrofolate reductase (NADH): metF (P8A21_10080).
* Maleamate <=> Maleic acid. Maleic acid + Ammonia <=> Maleamate + H2O (R03540, EC 3.5.1.107). Catalysed by maleamate amidohydrolase: P8A21_33435.
* Maleic acid <=> Fumarate (R01087, EC 5.2.1.1). Catalysed by maleate isomerase: P8A21_33540.
* (2R)-O-Phospho-3-sulfolactate <=> (2R)-3-Sulfolactate. (2R)-O-Phospho-3-sulfolactate + H2O <=> (2R)-3-Sulfolactate + Orthophosphate (R05789, EC 3.1.3.71). Catalysed by 2-phosphosulfolactate phosphatase: P8A21_34120.
* (2R)-3-Sulfolactate <=> 3-Sulfopyruvate. (2R)-3-Sulfolactate + NAD+ <=> 3-Sulfopyruvate + NADH + H+ (R07136, EC 1.1.1.37). Catalysed by malate dehydrogenase: P8A21_24655.
* D-Galactonate <=> 2-Dehydro-3-deoxy-D-galactonate. D-Galactonate <=> 2-Dehydro-3-deoxy-D-galactonate + H2O (R03033, EC 4.2.1.6). Catalysed by galactonate dehydratase: P8A21_06230, P8A21_30350, P8A21_34285.
* 5-Carboxymethyl-2-hydroxymuconate <=> 5-Carboxy-2-oxohept-3-enedioate (R04379, EC 5.3.3.10). Catalysed by 5-carboxymethyl-2-hydroxymuconate isomerase: P8A21_10655.
* 3-Oxopropanoate <=> Acetyl-CoA. 3-Oxopropanoate + CoA + NAD+ <=> Acetyl-CoA + CO2 + NADH + H+ (R00705, EC 1.2.1.18, 1.2.1.27). Catalysed by malonate-semialdehyde dehydrogenase (acetylating) / methylmalonate-semialdehyde dehydrogenase: mmsA (P8A21_13125).
* 3-Oxopropanoate <=> Acetyl-CoA. 3-Oxopropanoate + CoA + NADP+ <=> Acetyl-CoA + CO2 + NADPH + H+ (R00706, EC 1.2.1.18). Catalysed by malonate-semialdehyde dehydrogenase (acetylating) / methylmalonate-semialdehyde dehydrogenase: mmsA.
* D-Fructose 6-phosphate <=> D-Fructose 1,6-bisphosphate. ATP + D-Fructose 6-phosphate <=> ADP + D-Fructose 1,6-bisphosphate (R00756, EC 2.7.1.11). Catalysed by ATP-dependent phosphofructokinase / diphosphate-dependent phosphofructokinase: P8A21_04610, P8A21_10165, P8A21_27735.
* 2-Oxo-2,3-dihydrofuran-5-acetate <=> 3-Oxoadipate. 2-Oxo-2,3-dihydrofuran-5-acetate + H2O <=> 3-Oxoadipate (R02991, EC 3.1.1.24). Catalysed by 3-oxoadipate enol-lactonase / 4-carboxymuconolactone decarboxylase: P8A21_33130, pcaD (P8A21_37655).
* Benzyl alcohol <=> Benzaldehyde. Benzyl alcohol + NAD+ <=> Benzaldehyde + NADH + H+ (R01763, EC 1.1.1.90). Catalysed by aryl-alcohol dehydrogenase: P8A21_04260.
* (Z)-But-2-ene-1,2,3-tricarboxylate <=> (2S,3R)-3-Hydroxybutane-1,2,3-tricarboxylate. (2S,3R)-3-Hydroxybutane-1,2,3-tricarboxylate <=> (Z)-But-2-ene-1,2,3-tricarboxylate + H2O (R04425, EC 4.2.1.99). Catalysed by aconitate hydratase A / 2-methylisocitrate dehydratase: acnA.
* Acetaldehyde <=> Acetate. Acetaldehyde + NAD+ + H2O <=> Acetate + NADH + H+ (R00710, EC 1.2.1.3). Catalysed by aldehyde dehydrogenase (NAD+): P8A21_04680, P8A21_06305, P8A21_07820, P8A21_11400, P8A21_17835, P8A21_25085.
* Acetate <=> Acetyl-CoA. ATP + Acetate + CoA <=> ADP + Acetyl-CoA + Orthophosphate (R00229, EC 6.2.1.13). Catalysed by acetate---CoA ligase (ADP-forming): P8A21_22940.
* Acetaldehyde <=> Acetate. Acetaldehyde + NADP+ + H2O <=> Acetate + NADPH + H+ (R00711, EC 1.2.1.-). Catalysed by aldehyde dehydrogenase: P8A21_02275.
* Glycolate <=> Glyoxylate. Glycolate + Oxygen <=> Glyoxylate + Hydrogen peroxide (R00475, EC 1.1.3.15). Catalysed by glycolate dehydrogenase FAD-linked subunit: P8A21_14285, P8A21_38280.
* Glycolate <=> Glyoxylate. Glycolate + Acceptor <=> Glyoxylate + Reduced acceptor (R00476, EC 1.1.99.14). Catalysed by glycolate dehydrogenase FAD-linked subunit: P8A21_14285, P8A21_38280.
* Fumarate + Acetoacetate <=> 4-Fumarylacetoacetate. Acetoacetate + Fumarate <=> 4-Fumarylacetoacetate + H2O (R01364, EC 3.7.1.2). Catalysed by fumarylacetoacetase: fahA (P8A21_23425).
* (S)-Malate <=> Glyoxylate. (S)-Malate + CoA <=> Acetyl-CoA + H2O + Glyoxylate (R00472, EC 2.3.3.9). Catalysed by malate synthase: aceB (P8A21_32550).
* Pyruvate <=> Phosphoenolpyruvate. ATP + Pyruvate <=> ADP + Phosphoenolpyruvate (R00200, EC 2.7.1.40). Catalysed by pyruvate kinase: pyk (P8A21_09485), pyk (P8A21_27720).
* Phosphonoacetate <=> Acetate. Phosphonoacetate + H2O <=> Acetate + Orthophosphate (R00318, EC 3.11.1.2). Catalysed by phosphonoacetate hydrolase: P8A21_36855.
* Phosphoenolpyruvate <=> Enolpyruvoyl-2-diphospho-5'-guanosine. Phosphoenolpyruvate + GTP <=> Enolpyruvoyl-2-diphospho-5'-guanosine + Diphosphate (R12646, EC 2.7.7.105). Catalysed by 2-phospho-L-lactate/phosphoenolpyruvate guanylyltransferase: cofC.
* Enolpyruvoyl-2-diphospho-5'-guanosine + 7,8-Didemethyl-8-hydroxy-5-deazariboflavin <=> Dehydro coenzyme F420-0. Enolpyruvoyl-2-diphospho-5'-guanosine + 7,8-Didemethyl-8-hydroxy-5-deazariboflavin <=> GMP + Dehydro coenzyme F420-0 (R12648, EC 2.7.8.28). Catalysed by LPPG:FO 2-phospho-L-lactate transferase: cofD.
* Dehydro coenzyme F420-0 <=> Coenzyme F420-0. Coenzyme F420-0 + FMN <=> Dehydro coenzyme F420-0 + Reduced FMN (R12720, EC 1.3.8.17). Catalysed by dehydro coenzyme F420 reductase / coenzyme F420-0:L-glutamate ligase / coenzyme F420-1:gamma-L-glutamate ligase: P8A21_14830.
* Pyruvate <=> Acetyl-CoA. Pyruvate + CoA + NAD+ <=> Acetyl-CoA + CO2 + NADH + H+ (R00209, EC 1.2.1.104). Catalysed by pyruvate dehydrogenase E1 component: aceE (P8A21_10465), aceE (P8A21_11730); dihydrolipoyl dehydrogenase: lpdA (P8A21_10450); pyruvate dehydrogenase E2 component (dihydrolipoyllysine-residue acetyltransferase): sucB (P8A21_10455).
* Succinate semialdehyde <=> Succinate. Succinate semialdehyde + NAD+ + H2O <=> Succinate + NADH + H+ (R00713, EC 1.2.1.16). Catalysed by succinate-semialdehyde dehydrogenase / glutarate-semialdehyde dehydrogenase: P8A21_01350, P8A21_04715, P8A21_24440.
* Succinate semialdehyde <=> Succinate. Succinate semialdehyde + NADP+ + H2O <=> Succinate + NADPH + H+ (R00714, EC 1.2.1.16, 1.2.1.79). Catalysed by succinate-semialdehyde dehydrogenase / glutarate-semialdehyde dehydrogenase: P8A21_01350, P8A21_04715, P8A21_24440.
* (S)-3-Hydroxybutanoyl-CoA <=> Acetoacetyl-CoA. (S)-3-Hydroxybutanoyl-CoA + NADP+ <=> Acetoacetyl-CoA + NADPH + H+ (R01976, EC 1.1.1.157). Catalysed by 3-hydroxybutyryl-CoA dehydrogenase: P8A21_07030, P8A21_27550, P8A21_31745, P8A21_33920.
* Oxaloacetate <=> Phosphoenolpyruvate. GTP + Oxaloacetate <=> GDP + Phosphoenolpyruvate + CO2 (R00431, EC 4.1.1.32). Catalysed by phosphoenolpyruvate carboxykinase (GTP): P8A21_25340.
* Oxaloacetate <=> Phosphoenolpyruvate. ITP + Oxaloacetate <=> IDP + Phosphoenolpyruvate + CO2 (R00726, EC 4.1.1.32). Catalysed by phosphoenolpyruvate carboxykinase (GTP): P8A21_25340.
* Adipate semialdehyde <=> Adipate. Adipate semialdehyde + NADP+ + H2O <=> Adipate + NADPH + H+ (R05099, EC 1.2.1.4). Catalysed by NADP-dependent aldehyde dehydrogenase: P8A21_08800.
* L-Glutamate <=> L-Glutamine. 2 L-Glutamate + NADP+ <=> L-Glutamine + 2-Oxoglutarate + NADPH + H+ (R00114, EC 1.4.1.13). Catalysed by glutamate synthase (NADPH) large chain: gltB; glutamate synthase (NADPH) small chain: P8A21_09640.
* L-Glutamate <=> 2-Oxoglutarate. L-Glutamate + NAD+ + H2O <=> 2-Oxoglutarate + Ammonia + NADH + H+ (R00243, EC 1.4.1.2, 1.4.1.3). Catalysed by glutamate dehydrogenase (NAD(P)+): P8A21_35455; glutamate dehydrogenase: P8A21_14625.
* 2-Oxoglutarate <=> Succinyl-CoA. 2-Oxoglutarate + CoA + NAD+ <=> Succinyl-CoA + CO2 + NADH + H+ (R08549, EC 1.2.1.105). Catalysed by dihydrolipoyl dehydrogenase: lpdA; multifunctional 2-oxoglutarate metabolism enzyme: P8A21_27190.
* L-Glutamate <=> 4-Aminobutanoate. L-Glutamate <=> 4-Aminobutanoate + CO2 (R00261, EC 4.1.1.15). Catalysed by glutamate decarboxylase: P8A21_17815.
* 4-Aminobutanoate <=> Succinate semialdehyde. 4-Aminobutanoate + 2-Oxoglutarate <=> Succinate semialdehyde + L-Glutamate (R01648, EC 2.6.1.19). Catalysed by 4-aminobutyrate aminotransferase: P8A21_33585; 4-aminobutyrate aminotransferase / (S)-3-amino-2-methylpropionate transaminase / 5-aminovalerate transaminase: gabT.
* L-Glutamate <=> L-Glutamyl-tRNA(Glu). tRNA(Glu) + L-Glutamate + ATP <=> L-Glutamyl-tRNA(Glu) + Diphosphate + AMP (R05578, EC 6.1.1.17). Catalysed by glutamyl-tRNA synthetase: gltX (P8A21_28715).
* L-Glutamyl-tRNA(Glu) <=> (S)-4-Amino-5-oxopentanoate. L-Glutamyl-tRNA(Glu) + NADPH + H+ <=> (S)-4-Amino-5-oxopentanoate + tRNA(Glu) + NADP+ (R04109, EC 1.2.1.70). Catalysed by glutamyl-tRNA reductase: P8A21_17385.
* (S)-4-Amino-5-oxopentanoate <=> 5-Aminolevulinate. 5-Aminolevulinate <=> (S)-4-Amino-5-oxopentanoate (R02272, EC 5.4.3.8). Catalysed by glutamate-1-semialdehyde 2,1-aminomutase: P8A21_06235, hemL (P8A21_16975).
* 5-Aminolevulinate <=> Porphobilinogen. 2 5-Aminolevulinate <=> Porphobilinogen + 2 H2O (R00036, EC 4.2.1.24). Catalysed by porphobilinogen synthase: hemB (P8A21_17370).
* Porphobilinogen <=> Hydroxymethylbilane. 4 Porphobilinogen + H2O <=> Hydroxymethylbilane + 4 Ammonia (R00084, EC 2.5.1.61). Catalysed by hydroxymethylbilane synthase: hemC (P8A21_13050), hemC (P8A21_17380).
* Hydroxymethylbilane <=> Uroporphyrinogen III. Hydroxymethylbilane <=> Uroporphyrinogen III + H2O (R03165, EC 4.2.1.75). Catalysed by uroporphyrinogen-III synthase: P8A21_14485; uroporphyrinogen III methyltransferase / synthase: P8A21_17375.
* Uroporphyrinogen III <=> Precorrin 2. 2 S-Adenosyl-L-methionine + Uroporphyrinogen III <=> 2 S-Adenosyl-L-homocysteine + Precorrin 2 (R03194, EC 2.1.1.107). Catalysed by uroporphyrin-III C-methyltransferase / precorrin-2 dehydrogenase / sirohydrochlorin ferrochelatase: cobA (P8A21_06795); uroporphyrinogen III methyltransferase / synthase: P8A21_17375.
* Precorrin 2 <=> Sirohydrochlorin. Precorrin 2 + NAD+ <=> Sirohydrochlorin + NADH + H+ (R03947, EC 1.3.1.76). Catalysed by uroporphyrin-III C-methyltransferase / precorrin-2 dehydrogenase / sirohydrochlorin ferrochelatase: cobA.
* 3-Phospho-D-glycerate <=> 3-Phosphonooxypyruvate. 3-Phospho-D-glycerate + NAD+ <=> 3-Phosphonooxypyruvate + NADH + H+ (R01513, EC 1.1.1.95). Catalysed by D-3-phosphoglycerate dehydrogenase / 2-oxoglutarate reductase: serA (P8A21_28340).
* D-Fructose 6-phosphate <=> D-Erythrose 4-phosphate. D-Fructose 6-phosphate + Orthophosphate <=> Acetyl phosphate + D-Erythrose 4-phosphate + H2O (R00761, EC 4.1.2.22). Catalysed by xylulose-5-phosphate/fructose-6-phosphate phosphoketolase: P8A21_01345.
* D-Fructose 6-phosphate <=> D-Fructose 1,6-bisphosphate. Diphosphate + D-Fructose 6-phosphate <=> Orthophosphate + D-Fructose 1,6-bisphosphate (R00764, EC 2.7.1.90). Catalysed by ATP-dependent phosphofructokinase / diphosphate-dependent phosphofructokinase: P8A21_04610, P8A21_10165, P8A21_27735.
* D-Ribose 5-phosphate <=> 5-Phospho-alpha-D-ribose 1-diphosphate. ATP + D-Ribose 5-phosphate <=> AMP + 5-Phospho-alpha-D-ribose 1-diphosphate (R01049, EC 2.7.6.1). Catalysed by ribose-phosphate pyrophosphokinase: P8A21_15500.
* L-Serine <=> 5,10-Methylenetetrahydromethanopterin. L-Serine + 5,6,7,8-Tetrahydromethanopterin <=> 5,10-Methylenetetrahydromethanopterin + Glycine + H2O (R09099, EC 2.1.2.1). Catalysed by glycine hydroxymethyltransferase: glyA.
* 2-Phospho-D-glycerate <=> 3-Phospho-D-glycerate (R01518, EC 5.4.2.11). Catalysed by 2,3-bisphosphoglycerate-dependent phosphoglycerate mutase: P8A21_21735.
* alpha-D-Glucose 6-phosphate <=> beta-D-Fructose 6-phosphate (R02740, EC 5.3.1.9). Catalysed by glucose-6-phosphate isomerase: pgi.
* Homogentisate <=> 4-Maleylacetoacetate. Homogentisate + Oxygen <=> 4-Maleylacetoacetate (R02519, EC 1.13.11.5). Catalysed by homogentisate 1,2-dioxygenase: hmgA (P8A21_07865).
* 2,5-Dihydroxybenzoate <=> Maleylpyruvate. 2,5-Dihydroxybenzoate + Oxygen <=> Maleylpyruvate (R02656, EC 1.13.11.4). Catalysed by gentisate 1,2-dioxygenase: P8A21_37090.
* Maleylpyruvate <=> 3-Fumarylpyruvate (R03868, EC 5.2.1.4). Catalysed by maleylpyruvate isomerase: P8A21_09190.
* 4-Hydroxybenzoate <=> Phenol. 4-Hydroxybenzoate <=> Phenol + CO2 (R01238, EC 4.1.1.61). Catalysed by flavin prenyltransferase: P8A21_16905.
* 3,4-Dihydroxybenzoate <=> 3-Carboxy-cis,cis-muconate. 3,4-Dihydroxybenzoate + Oxygen <=> 3-Carboxy-cis,cis-muconate (R01631, EC 1.13.11.3). Catalysed by protocatechuate 3,4-dioxygenase, alpha subunit: pcaG (P8A21_37645); protocatechuate 3,4-dioxygenase, beta subunit: pcaH (P8A21_37640).
* Formate <=> CO2. Formate + NAD+ <=> H+ + CO2 + NADH (R00519, EC 1.17.1.9). Catalysed by formate dehydrogenase subunit gamma: P8A21_07655.
* 4-Hydroxybenzoate <=> 3,4-Dihydroxybenzoate. 4-Hydroxybenzoate + Oxygen + NADPH + H+ <=> 3,4-Dihydroxybenzoate + NADP+ + H2O (R01298, EC 1.14.13.2). Catalysed by p-hydroxybenzoate 3-monooxygenase: P8A21_37660.
* 3-Hydroxybenzoate <=> 2,5-Dihydroxybenzoate. 3-Hydroxybenzoate + Oxygen + NADH + H+ <=> 2,5-Dihydroxybenzoate + NAD+ + H2O (R02589, EC 1.14.13.24). Catalysed by 3-hydroxybenzoate 6-monooxygenase: P8A21_37095.
* S-(Hydroxymethyl)glutathione <=> S-Formylglutathione. S-(Hydroxymethyl)glutathione + NAD+ <=> S-Formylglutathione + NADH + H+ (R06983, EC 1.1.1.284). Catalysed by S-(hydroxymethyl)glutathione dehydrogenase / alcohol dehydrogenase: P8A21_07815, P8A21_11190.
* D-Gluconic acid <=> 6-Phospho-D-gluconate. ATP + D-Gluconic acid <=> ADP + 6-Phospho-D-gluconate (R01737, EC 2.7.1.12). Catalysed by gluconokinase: P8A21_07645.
* 2-Dehydro-3-deoxy-D-gluconate <=> (4S)-4,6-Dihydroxy-2,5-dioxohexanoate. 2-Dehydro-3-deoxy-D-gluconate + NAD+ <=> (4S)-4,6-Dihydroxy-2,5-dioxohexanoate + NADH + H+ (R01542, EC 1.1.1.127). Catalysed by 2-dehydro-3-deoxy-D-gluconate 5-dehydrogenase: P8A21_06220.
* L-Aspartate 4-semialdehyde <=> (2S,4S)-4-Hydroxy-2,3,4,5-tetrahydrodipicolinate. L-Aspartate 4-semialdehyde + Pyruvate <=> (2S,4S)-4-Hydroxy-2,3,4,5-tetrahydrodipicolinate + H2O (R10147, EC 4.3.3.7). Catalysed by 4-hydroxy-tetrahydrodipicolinate synthase: P8A21_00295, P8A21_08905, dapA (P8A21_08970), dapA (P8A21_29585), P8A21_31800, P8A21_31870.
* L-2,4-Diaminobutanoate <=> 1,3-Diaminopropane. L-2,4-Diaminobutanoate <=> 1,3-Diaminopropane + CO2 (R07650, EC 4.1.1.86). Catalysed by L-2,4-diaminobutyrate decarboxylase: P8A21_09500.
* Ectoine <=> 5-Hydroxyectoine. Ectoine + 2-Oxoglutarate + Oxygen <=> 5-Hydroxyectoine + Succinate + CO2 (R08050, EC 1.14.11.55). Catalysed by ectoine hydroxylase: thpD (P8A21_08720).
* 3-Hydroxypimeloyl-CoA <=> 3-Oxopimeloyl-CoA. 3-Hydroxypimeloyl-CoA + NAD+ <=> 3-Oxopimeloyl-CoA + NADH + H+ (R05305, EC 1.1.1.35). Catalysed by 3-hydroxyacyl-CoA dehydrogenase / enoyl-CoA hydratase / 3-hydroxybutyryl-CoA epimerase: P8A21_35175.
* 3-Oxopimeloyl-CoA <=> Glutaryl-CoA. 3-Oxopimeloyl-CoA + CoA <=> Glutaryl-CoA + Acetyl-CoA (R05586, EC 2.3.1.16). Catalysed by acetyl-CoA acyltransferase: P8A21_05405, P8A21_05550, P8A21_11225, P8A21_11460, P8A21_31275.
* Xanthine <=> Urate. Xanthine + NAD+ + H2O <=> Urate + NADH + H+ (R02103, EC 1.17.1.4). Catalysed by xanthine dehydrogenase YagR molybdenum-binding subunit: P8A21_01360, P8A21_37555; xanthine dehydrogenase YagS FAD-binding subunit: P8A21_01365, P8A21_37550; xanthine dehydrogenase YagT iron-sulfur-binding subunit: P8A21_01370, P8A21_37545.
* Urate <=> 5-Hydroxyisourate. Urate + Oxygen + H2O <=> 5-Hydroxyisourate + Hydrogen peroxide (R02106, EC 1.7.3.3). Catalysed by urate oxidase: pucL (P8A21_32440).
* 5-Hydroxyisourate <=> 5-Hydroxy-2-oxo-4-ureido-2,5-dihydro-1H-imidazole-5-carboxylate. 5-Hydroxyisourate + H2O <=> 5-Hydroxy-2-oxo-4-ureido-2,5-dihydro-1H-imidazole-5-carboxylate (R06601, EC 3.5.2.17). Catalysed by 5-hydroxyisourate hydrolase: uraH (P8A21_32435).
* 5-Hydroxy-2-oxo-4-ureido-2,5-dihydro-1H-imidazole-5-carboxylate <=> (S)-Allantoin. 5-Hydroxy-2-oxo-4-ureido-2,5-dihydro-1H-imidazole-5-carboxylate <=> (S)-Allantoin + CO2 (R06604, EC 4.1.1.97). Catalysed by 2-oxo-4-hydroxy-4-carboxy-5-ureidoimidazoline decarboxylase: P8A21_24780, uraD (P8A21_32430).
* (S)-Allantoin <=> Allantoate. (S)-Allantoin + H2O <=> Allantoate (R02425, EC 3.5.2.5). Catalysed by allantoinase: allB (P8A21_32590), P8A21_33330.
* Allantoate <=> (S)-Ureidoglycolate + Urea. Allantoate + H2O <=> (S)-Ureidoglycolate + Urea (R02422, EC 3.5.3.4). Catalysed by allantoicase: alc (P8A21_12790), alc (P8A21_32595).
* Urea <=> HCO3- + Ammonia. Urea + 2 H2O <=> HCO3- + 2 Ammonia (R13420, EC 3.5.1.5). Catalysed by urease subunit alpha: P8A21_04785, P8A21_28415, P8A21_32085, ureC (P8A21_36370); urease subunit beta: P8A21_04790, P8A21_32080, P8A21_36365; urease subunit gamma: P8A21_04795, P8A21_32075, P8A21_36355; urease subunit gamma/beta: ureA (P8A21_28410).
* Ammonia <=> L-Glutamine. ATP + L-Glutamate + Ammonia <=> ADP + Orthophosphate + L-Glutamine (R00253, EC 6.3.1.2). Catalysed by glutamine synthetase: P8A21_04180, P8A21_07130, glnA (P8A21_10525), glnII (P8A21_10580), glnA (P8A21_10770).
* 1,3,7-Trimethyluric acid <=> 3,6,8-Trimethylallantoin. 1,3,7-Trimethyluric acid + Oxygen + 2 H2O <=> 3,6,8-Trimethylallantoin + CO2 + Hydrogen peroxide (R07981, EC 1.7.3.3). Catalysed by urate oxidase: pucL.
* Acrylic acid <=> Propenoyl-CoA. Acetyl-CoA + Acrylic acid <=> Acetate + Propenoyl-CoA (R05509, EC 2.8.3.12). Catalysed by glutaconate CoA-transferase, subunit A: P8A21_31755; glutaconate CoA-transferase, subunit B: P8A21_31750.
* Acrylic acid <=> Acrylamide. Acrylic acid + Ammonia <=> Acrylamide + H2O (R05551, EC 3.5.1.4). Catalysed by amidase: P8A21_02345, P8A21_02380, P8A21_04565, P8A21_05300, P8A21_33620.
* O-Succinyl-L-homoserine + Hydrogen sulfide <=> L-Homocysteine + Succinate (R01288, EC 2.5.1.48). Catalysed by cystathionine gamma-synthase: P8A21_25245.
* Anthranilate <=> Anthraniloyl-CoA. ATP + Anthranilate + CoA <=> AMP + Diphosphate + Anthraniloyl-CoA (R00982, EC 6.2.1.32). Catalysed by 2-aminobenzoate-CoA ligase: P8A21_30805.
* Anthraniloyl-CoA <=> 2-Amino-5-oxocyclohex-1-enecarbonyl-CoA. Anthraniloyl-CoA + Oxygen + 2 NADH + 2 H+ <=> 2-Amino-5-oxocyclohex-1-enecarbonyl-CoA + H2O + 2 NAD+ (R03998, EC 1.14.13.40). Catalysed by anthraniloyl-CoA monooxygenase: P8A21_30785.
* Anthraniloyl-CoA <=> 2-Amino-5-oxocyclohex-1-enecarbonyl-CoA. Anthraniloyl-CoA + Oxygen + 2 NADPH + 2 H+ <=> 2-Amino-5-oxocyclohex-1-enecarbonyl-CoA + H2O + 2 NADP+ (R03999, EC 1.14.13.40). Catalysed by anthraniloyl-CoA monooxygenase: P8A21_30785.
* Thiosulfate <=> Sulfite. Thiosulfate + Cyanide ion <=> Sulfite + Thiocyanate (R01931, EC 2.8.1.1). Catalysed by thiosulfate/3-mercaptopyruvate sulfurtransferase: P8A21_08205, P8A21_21350, P8A21_30135.
* Parapyruvate <=> Pyruvate. Parapyruvate <=> 2 Pyruvate (R00008, EC 4.1.3.17). Catalysed by 4-hydroxy-4-methyl-2-oxoglutarate aldolase: P8A21_37275.
* D-Glucose 1-phosphate <=> UDP-glucose. UTP + D-Glucose 1-phosphate <=> Diphosphate + UDP-glucose (R00289, EC 2.7.7.9). Catalysed by UTP--glucose-1-phosphate uridylyltransferase: galU (P8A21_12570), galU (P8A21_15955), P8A21_36995.
* UDP-glucose <=> UDP-glucuronate. UDP-glucose + H2O + 2 NAD+ <=> UDP-glucuronate + 2 NADH + 2 H+ (R00286, EC 1.1.1.22). Catalysed by UDPglucose 6-dehydrogenase: P8A21_14965, P8A21_37025.
* 4-Carboxy-4-hydroxy-2-oxoadipate <=> Pyruvate + Oxaloacetate. 4-Carboxy-4-hydroxy-2-oxoadipate <=> Oxaloacetate + Pyruvate (R00350, EC 4.1.3.17). Catalysed by 4-hydroxy-4-methyl-2-oxoglutarate aldolase: P8A21_37275.
* O-Phospho-L-serine <=> L-Serine. O-Phospho-L-serine + H2O <=> L-Serine + Orthophosphate (R00582, EC 3.1.3.3). Catalysed by phosphoserine phosphatase: serB (P8A21_08365).
* (R)-Lactate <=> Pyruvate. (R)-Lactate + NAD+ <=> Pyruvate + NADH + H+ (R00704, EC 1.1.1.28). Catalysed by D-lactate dehydrogenase: P8A21_10160.
* Ethanol <=> Acetaldehyde. Ethanol + NADP+ <=> Acetaldehyde + NADPH + H+ (R00746, EC 1.1.1.2). Catalysed by alcohol dehydrogenase (NADP+): P8A21_00645.
* Ethanol <=> Acetaldehyde. Ethanol + NAD+ <=> Acetaldehyde + NADH + H+ (R00754, EC 1.1.1.1). Catalysed by S-(hydroxymethyl)glutathione dehydrogenase / alcohol dehydrogenase: P8A21_07815, P8A21_11190; alcohol dehydrogenase, propanol-preferring: P8A21_01555.
* D-Fructose 1-phosphate <=> Glycerone phosphate. D-Fructose 1-phosphate <=> Glycerone phosphate + D-Glyceraldehyde (R02568, EC 4.1.2.13). Catalysed by fructose-bisphosphate aldolase, class II: fbaA, P8A21_21945.
* alpha-D-Glucose <=> beta-D-Glucose (R01602, EC 5.1.3.3). Catalysed by aldose 1-epimerase: P8A21_03355, P8A21_11865, P8A21_18440, P8A21_36645, P8A21_38345.
* beta-D-Glucose <=> D-Glucono-1,5-lactone. beta-D-Glucose + NAD+ <=> D-Glucono-1,5-lactone + NADH + H+ (R01520, EC 1.1.1.47). Catalysed by glucose 1-dehydrogenase: P8A21_36650.
* D-Glucono-1,5-lactone <=> D-Gluconic acid. D-Glucono-1,5-lactone + H2O <=> D-Gluconic acid (R01519, EC 3.1.1.17). Catalysed by gluconolactonase: P8A21_18780.
* beta-D-Glucose <=> D-Glucono-1,5-lactone. beta-D-Glucose + NADP+ <=> D-Glucono-1,5-lactone + NADPH + H+ (R01521, EC 1.1.1.47). Catalysed by glucose 1-dehydrogenase: P8A21_36650.
* beta-D-Glucose <=> beta-D-Glucose 6-phosphate. ATP + beta-D-Glucose <=> ADP + beta-D-Glucose 6-phosphate (R01600, EC 2.7.1.2). Catalysed by glucokinase: P8A21_03220, P8A21_10200, P8A21_18185, P8A21_21960, P8A21_31795, P8A21_32680.
* beta-D-Glucose <=> beta-D-Glucose 6-phosphate. Polyphosphate + beta-D-Glucose <=> Polyphosphate + beta-D-Glucose 6-phosphate (R02187, EC 2.7.1.63). Catalysed by polyphosphate glucokinase: P8A21_25895.
* alpha-D-Glucose <=> alpha-D-Glucose 6-phosphate. ATP + alpha-D-Glucose <=> ADP + alpha-D-Glucose 6-phosphate (R01786, EC 2.7.1.2). Catalysed by glucokinase: P8A21_03220, P8A21_10200, P8A21_18185, P8A21_21960, P8A21_31795, P8A21_32680.
* alpha-D-Glucose <=> alpha-D-Glucose 6-phosphate. Polyphosphate + alpha-D-Glucose <=> Polyphosphate + alpha-D-Glucose 6-phosphate (R02189, EC 2.7.1.63). Catalysed by polyphosphate glucokinase: P8A21_25895.
